One subsystem of AGORA2 Enterococcus faecium S658 3, a genome-scale metabolic model of Enterococcus faecium S658 3, version 2.01: 9 reactions and 8 genes.

- L-arabinitol + NADP+ <-> L-arabinose + H+ + NADPH in the cytosol. L-arabinitol:NADP oxidoreductase (EC 1.1.1.21), encoded by SIS_RS11195.
- L-arabinose <-> L-Ribulose in the cytosol. L-arabinose isomerase (EC 5.3.1.4), encoded by SIS_RS13410.
- D-glucuronate <-> D-Fructuronate in the cytosol. glucuronate isomerase (D-glucuronate) (EC 5.3.1.12), encoded by SIS_RS07950.
- D-Mannonate + NAD+ <-> D-Fructuronate + H+ + NADH in the cytosol. Mannonate oxidoreductase (EC 1.1.1.57), encoded by SIS_RS09440.
- D-Galacturonate <-> D-Tagaturonate in the cytosol. glucuronate isomerase (D-galacturonate) (EC 5.3.1.12), encoded by SIS_RS07950.
- D-Altronate + NAD+ <-> H+ + NADH + D-Tagaturonate in the cytosol. tagaturonate reductase (EC 1.1.1.58), encoded by SIS_RS07960.
- D-Mannonate -> 2-Dehydro-3-deoxy-D-gluconate + H2O in the cytosol. D-mannonate hydrolyase (EC 4.2.1.8), encoded by SIS_RS09445.
- L-Ribulose 5-phosphate <-> L-Xylulose 5-phosphate in the cytosol. L-ribulose-5-phosphate 3-epimerase (EC 5.1.3.22, 5.-.-.-), encoded by 1157451.3.2275_38.peg.
- L-Ribulose 5-phosphate <-> D-xylulose 5-phosphate(2-) in the cytosol. L-ribulose-phosphate 4-epimerase (EC 5.1.3.4), encoded by SIS_RS13415.

Genes: SIS_RS11195, SIS_RS13410, SIS_RS07950, SIS_RS09440, SIS_RS09445, 1157451.3.2275_38.peg, SIS_RS13415, SIS_RS07960

Subsystem: Pentose and glucuronate interconversions